# Sulfur cycle - Bacillus sp. BS34A
KEGG pathway bacl01320
Organism: Bacillus sp. BS34A (Prokaryotes > Bacteria > Bacilli > Bacillus)
Derived from the reference map by orthology, which does not show that the pathway is active here.
Class: Pathway map

Sulfur is one of the six most common chemical elements CHNOPS that constitute living organisms. This map shows a biogeochemical cycle of sulfur compounds and how different microorganisms are responsible for chemical transformations under different environments including atmospheric, hydrospheric and lithospheric environments. Details of chemical reactions and responsible enzymes are shown in map00920 for Sulfur metabolism. Here chemical transformations are represented by KEGG modules, including sulfur reduction from elemental sulfur to hydrogen sulfide by sulfur-reducing bacteria and archaea, sulfide oxidation from hydrogen sulfide to elemental sulfur by sulfur-oxidizing phototrophs, sulfur oxidataion from thiosulfate to sulfate by sulfur-oxidizing chemotrophs, dissimilatory sulfate reduction by sulfate-reducing bacteria and archaea, and assimilatory sulfate reduction by both prokaryotes and eukaryotes excluding animals.

Assimilatory sulfate reduction, sulfate => H2S (module M00176, complete in this genome):
Step 1: Sulfate => Adenylyl sulfate. ATP + Sulfate <=> Diphosphate + Adenylyl sulfate (R00529, EC 2.7.7.4). Catalysed by sulfate adenylyltransferase: sat_1 (BS34A_12060), sat_2 (BS34A_17280).
Step 2: Adenylyl sulfate => 3'-Phosphoadenylyl sulfate. ATP + Adenylyl sulfate <=> ADP + 3'-Phosphoadenylyl sulfate (R00509, EC 2.7.1.25). Catalysed by adenylylsulfate kinase: yisZ (BS34A_12050), cysC (BS34A_17290).
Step 3: 3'-Phosphoadenylyl sulfate => Sulfite. Thioredoxin + 3'-Phosphoadenylyl sulfate <=> Thioredoxin disulfide + Sulfite + Adenosine 3',5'-bisphosphate (R02021, EC 1.8.4.8). Catalysed by phosphoadenosine phosphosulfate reductase: yitB (BS34A_12070), cysH (BS34A_17260).
Step 4: Sulfite => Hydrogen sulfide. Hydrogen sulfide + 3 NADP+ + 3 H2O <=> Sulfite + 3 NADPH + 3 H+ (R00858, EC 1.8.1.2). Catalysed by sulfite reductase (NADPH) flavoprotein alpha-component: cysJ (BS34A_36500); sulfite reductase (NADPH) hemoprotein beta-component: yvgQ (BS34A_36490).

Further reactions:
* Hydrogen sulfide => L-Cysteine. O-Acetyl-L-serine + Hydrogen sulfide <=> L-Cysteine + Acetate (R00897, EC 2.5.1.47). Catalysed by cysteine synthase: cysK (BS34A_00920), ytkP (BS34A_32630).

Modules complete in this genome:
* Cysteine biosynthesis, serine => cysteine (M00021)
* Assimilatory sulfate reduction, sulfate => H2S (M00176)
